AGORA2 Escherichia coli 180600: Vitamin B6 metabolism
Organism: Escherichia coli 180600
15 reactions and 20 genes.

1. Erythrose 4-phosphate dehydrogenase (E4PD), EC 1.2.1.72
   D-Erythrose 4-phosphate + Water + Nicotinamide adenine dinucleotide ⇌ 4-Phospho-D-erythronate + 2 proton + Nicotinamide adenine dinucleotide - reduced  (cytosol)
   Genes: 1116105.3.1807.peg or 1116105.3.2188.peg

2. Erythronate 4-phosphate (4per) dehydrogenase (PERD), EC 1.1.1.290
   4-Phospho-D-erythronate + Nicotinamide adenine dinucleotide ⇌ proton + Nicotinamide adenine dinucleotide - reduced + 2-Oxo-3-hydroxy-4-phosphobutanoate  (cytosol)
   Genes: 1116105.3.2754_3.peg or 1116105.3.3470_4.peg

3. O-Phospho-4-hydroxy-L-threonine:2-oxoglutarate aminotransferase (OHPBAT), EC 2.6.1.52
   L-glutamate + 2-Oxo-3-hydroxy-4-phosphobutanoate ⇌ 2-Oxoglutarate + O-Phospho-4-hydroxy-L-threonine  (cytosol)
   Genes: 1116105.3.1264.peg

4. 4-Hydroxy-L-threonine synthase (4HTHRS), EC 4.2.3.1
   Water + O-Phospho-4-hydroxy-L-threonine → 4-Hydroxy-L-threonine + hydrogenphosphate  (cytosol)
   Genes: WP_000781063.1 or EC180600_RS25855

5. NAD-dependent threonine 4-phosphate dehydrogenase (PHTHRDH), EC 1.1.1.262
   Nicotinamide adenine dinucleotide + O-Phospho-4-hydroxy-L-threonine ⇌ 2-Amino-3-oxo-4-phosphonooxybutyrate + proton + Nicotinamide adenine dinucleotide - reduced  (cytosol)
   Genes: 1116105.3.395_6.peg

6. 4-hydroxythreonine-4-phosphate dehydrogenase (AMOPBHL), EC 1.1.1.262
   2-Amino-3-oxo-4-phosphonooxybutyrate + proton → 3-Amino-2-oxopropyl phosphate + Carbon dioxide  (cytosol)
   Genes: EC180600_RS02100

7. pyridoxine 5-phosphate synthase (PDX5PSYN), EC 2.6.99.2
   3-Amino-2-oxopropyl phosphate + 1-deoxy-D-xylulose 5-phosphate → 2 Water + proton + Pyridoxine 5-phosphate + hydrogenphosphate  (cytosol)
   Genes: 1116105.3.3005.peg

8. Pyridoxine 5-Phosphate Oxidase (PDX5PO), EC 1.4.3.5
   O2 + Pyridoxine 5-phosphate → Hydrogen peroxide + Pyridoxal 5-phosphate  (cytosol)
   Genes: 1116105.3.2043.peg

9. Pyridoxal 5-Phosphate Phosphatase (PYDXPP), EC 3.1.3.74
   Water + Pyridoxal 5-phosphate → hydrogenphosphate + Pyridoxal  (cytosol)
   Genes: 1116105.3.1063_16.peg

10. Pyridoxal Kinase (PYDXK), EC 2.7.1.35
   ATP + Pyridoxal → ADP + proton + Pyridoxal 5-phosphate  (cytosol)
   Genes: 1116105.3.2041_11.peg or 1116105.3.2859_11.peg

11. pyridoxine 5-phosphate oxidase (anaerboic (PDX5PO2), EC 1.4.3.5
   Nicotinamide adenine dinucleotide + Pyridoxine 5-phosphate → proton + Nicotinamide adenine dinucleotide - reduced + Pyridoxal 5-phosphate  (cytosol)

12. 4-(phosphonooxy)threonine:NAD oxidoreductase (POTOR)
   Nicotinamide adenine dinucleotide + O-Phospho-4-hydroxy-L-threonine ⇌ 3-Amino-2-oxopropyl phosphate + Carbon dioxide + Nicotinamide adenine dinucleotide - reduced  (cytosol)
   Genes: EC180600_RS02100

13. Pyridoxamine Kinase (PYDAMK), EC 2.7.1.35
   ATP + Pyridoxamine → ADP + proton + Pyridoxamine 5-phosphate  (cytosol)
   Genes: (EC180600_RS10450 or WP_001362580.1 or EC180600_RS14595) or (EC180600_RS25850 or WP_001740961.1)

14. Pyridoxamine 5-Phosphate Oxidase (PYAM5POr), EC 1.4.3.5
   Water + O2 + Pyridoxamine 5-phosphate → Hydrogen peroxide + Ammonium + Pyridoxal 5-phosphate  (cytosol)
   Genes: EC180600_RS10460

15. Pyridoxine Kinase (PYDXNK), EC 2.7.1.35
   ATP + Pyridoxine → ADP + proton + Pyridoxine 5-phosphate  (cytosol)
   Genes: (EC180600_RS10450 or WP_001362580.1 or EC180600_RS14595) or (EC180600_RS25850 or WP_001740961.1)